A KEGG organism pathway
Organism: Vibrio parahaemolyticus O1:Kuk FDA_R31 (Prokaryotes > Bacteria > other Gammaproteobacteria > Vibrio)
Projected from a reference pathway through KEGG orthologs, so not all of it need apply to this organism.

Genes
* M634_00675: preprotein translocase subunit SecB [K03071]
* secE (M634_01120): preprotein translocase subunit SecE [K03073]
* M634_01305: cell division protein FtsY [K03110]
* M634_01860: membrane protein insertase [K03217]
* tatA (M634_02495): preprotein translocase subunit TatA [K03116]
* M634_02500: preprotein translocase subunit TatB [K03117]
* M634_02505: twin-arginine protein translocation system subunit TatC [K03118]
* M634_02660: general secretion pathway protein C [K02452]
* M634_02665: general secretion pathway protein D [K02453]
* M634_02670: general secretion pathway protein E [K02454; EC 7.4.2.8]
* M634_02675: general secretion pathway protein F [K02455]
* M634_02680: general secretion pathway protein G [K02456]
* M634_02685: general secretion pathway protein H [K02457]
* M634_02690: general secretion pathway protein I [K02458]
* M634_02695: general secretion pathway protein J [K02459]
* M634_02700: general secretion pathway protein K [K02460]
* M634_02705: general secretion pathway protein L [K02461]
* M634_02710: general secretion pathway protein M [K02462]
* secY (M634_03380): preprotein translocase subunit SecY [K03076]
* M634_04040: membrane protein [K12340]
* secA (M634_04230): preprotein translocase subunit SecA [K03070; EC 7.4.2.8]
* M634_04845: preprotein translocase subunit YajC [K03210]
* secD (M634_04850): preprotein translocase subunit SecD [K03072]
* M634_04855: preprotein translocase subunit SecF [K03074]
* M634_08925: outer membrane protein [K12340]
* M634_09010: type III secretion protein [K03219]
* M634_09025: type III export protein pscF [K03221]
* M634_09050: type III secretion system protein [K03223]
* M634_09090: preprotein translocase U [K03229]
* M634_09095: preprotein translocase T [K03228]
* M634_09100: preprotein translocase S [K03227]
* ssaR (M634_09105): flagellar biosynthesis protein FliP [K03226]
* M634_09110: type III secretion system protein [K03225]
* M634_09115: translocation protein in type III secretion [K04057]
* M634_09120: type III secretion protein [K04056]
* fliI (M634_09125): ATP synthase [K03224; EC 7.4.2.8]
* M634_09130: membrane protein [K04058]
* M634_09145: type III secretion protein [K04059]
* M634_09155: Low calcium response locus protein D [K03230]
* M634_12200: outer membrane protein [K12340]
* M634_14680: preprotein translocase subunit SecG [K03075]
* M634_15050: signal recognition particle protein Srp54 [K03106; EC 3.6.5.4]
* secD (M634_20505): preprotein translocase subunit SecD [K03072]
* secF (M634_20510): preprotein translocase subunit SecF [K03074]
* M634_23050: type IV secretion protein Rhs [K11904]
* M634_23055: hemolysin D [K11903]
* M634_23060: ATPase [K11907]
* M634_23105: serine/threonine protein phosphatase Stp1 [K11915; EC 3.1.3.16]
* M634_23115: type VI secretion protein IcmF [K11891]
* M634_23120: flagellar motor protein [K11892]
* M634_23130: type VI secretion lipoprotein/VasD [K11906]
* M634_23135: signal peptide protein [K11913]
* M634_24470: hemolysin D [K11003]
* metN (M634_24475): methionine ABC transporter ATP-binding protein [K11004]
* M634_24695: ATPase [K03224; EC 7.4.2.8]
* M634_24700: secretin [K03219]
* M634_24760: type III secretion protein [K03230]

Compounds on the reference map, across all species
ATP

Name of this pathway: Bacterial secretion system - Vibrio parahaemolyticus O1:Kuk FDA_R31
KEGG pathway vpf03070
Class: Environmental Information Processing > Membrane transport

Gram-negative bacteria secrete a wide range of proteins whose functions include biogenesis of organelles, such as pilli and flagella, nutrient acquisition, virulence, and efflux of drugs and other toxins. Six distinct secretion systems have been shown to mediate protein export through the inner and outer membranes of Gram-negative bacteria. These pathways are highly conserved throughout the Gram-negative bacterial species. In Gram-positive bacteria, secreted proteins are commonly translocated across the single membrane by the Sec pathway or the two-arginine (Tat) pathway.
